One subsystem of blankName (saracardoso/Metabolic_Models), a genome-scale metabolic model of Homo sapiens: 59 reactions and 22 genes.

- CMP-N-acetylneuraminate + l2fn2m2masn → CMP + H+ + keratan sulfate I biosynthesis, precursor 1 in the Golgi apparatus. MAR07335 (EC 2.4.99.6), encoded by ST3GAL4 or ST3GAL3. MetaNetX MNXR104124.
- keratan sulfate I biosynthesis, precursor 1 + UDP-N-acetylglucosamine → H+ + keratan sulfate I biosynthesis, precursor 2 + UDP in the Golgi apparatus. MAR07336, encoded by B3GNT7 or B3GNT2 or B4GAT1 or QTGAL or B3GNT4 or B3GNT8 or B3GNT3. MetaNetX MNXR95518.
- keratan sulfate I biosynthesis, precursor 2 + UDP-galactose → H+ + keratan sulfate I biosynthesis, precursor 3 + UDP in the Golgi apparatus. MAR07337, encoded by B4GALT1 or B4GALT2 or B4GALT5 or B4GALT3. MetaNetX MNXR99818.
- keratan sulfate I biosynthesis, precursor 3 + UDP-N-acetylglucosamine → H+ + keratan sulfate I biosynthesis, precursor 4 + UDP in the Golgi apparatus. MAR07338, encoded by B3GNT7 or B3GNT2 or B4GAT1 or QTGAL or B3GNT4 or B3GNT8 or B3GNT3. MetaNetX MNXR95519.
- keratan sulfate I biosynthesis, precursor 4 + PAPS → H+ + keratan sulfate I biosynthesis, precursor 5 + PAP in the Golgi apparatus. MAR07339 (EC 2.8.2.-), encoded by CHST5 or CHST4 or CHST2 or CHST6. MetaNetX MNXR104203.
- keratan sulfate I biosynthesis, precursor 5 + UDP-galactose → H+ + keratan sulfate I biosynthesis, precursor 6 + UDP in the Golgi apparatus. MAR07340, encoded by B4GALT1 or B4GALT2 or B4GALT5 or B4GALT3. MetaNetX MNXR99819.
- keratan sulfate I biosynthesis, precursor 6 + UDP-N-acetylglucosamine → H+ + keratan sulfate I biosynthesis, precursor 7 + UDP in the Golgi apparatus. MAR07341, encoded by B3GNT7 or B3GNT2 or B4GAT1 or QTGAL or B3GNT4 or B3GNT8 or B3GNT3. MetaNetX MNXR95520.
- keratan sulfate I biosynthesis, precursor 7 + PAPS → H+ + keratan sulfate I biosynthesis, precursor 8 + PAP in the Golgi apparatus. MAR07342 (EC 2.8.2.-), encoded by CHST5 or CHST4 or CHST2 or CHST6. MetaNetX MNXR104204.
- keratan sulfate I biosynthesis, precursor 8 + UDP-galactose → H+ + keratan sulfate I biosynthesis, precursor 9 + UDP in the Golgi apparatus. MAR07343, encoded by B4GALT1 or B4GALT2 or B4GALT5 or B4GALT3. MetaNetX MNXR99820.
- keratan sulfate I biosynthesis, precursor 9 + UDP-N-acetylglucosamine → H+ + keratan sulfate I biosynthesis, precursor 10 + UDP in the Golgi apparatus. MAR07344, encoded by B3GNT7 or B3GNT2 or B4GAT1 or QTGAL or B3GNT4 or B3GNT8 or B3GNT3. MetaNetX MNXR95521.
- keratan sulfate I biosynthesis, precursor 10 + PAPS → H+ + keratan sulfate I biosynthesis, precursor 11 + PAP in the Golgi apparatus. MAR07345 (EC 2.8.2.-), encoded by CHST5 or CHST4 or CHST2 or CHST6. MetaNetX MNXR104205.
- keratan sulfate I biosynthesis, precursor 11 + UDP-galactose → H+ + keratan sulfate I biosynthesis, precursor 12 + UDP in the Golgi apparatus. MAR07346, encoded by B4GALT1 or B4GALT2 or B4GALT5 or B4GALT3. MetaNetX MNXR99821.
- keratan sulfate I biosynthesis, precursor 12 + UDP-N-acetylglucosamine → H+ + keratan sulfate I biosynthesis, precursor 13 + UDP in the Golgi apparatus. MAR07347, encoded by B3GNT7 or B3GNT2 or B4GAT1 or QTGAL or B3GNT4 or B3GNT8 or B3GNT3. MetaNetX MNXR95522.
- keratan sulfate I biosynthesis, precursor 13 + PAPS → H+ + keratan sulfate I biosynthesis, precursor 14 + PAP in the Golgi apparatus. MAR07348 (EC 2.8.2.-), encoded by CHST5 or CHST4 or CHST2 or CHST6. MetaNetX MNXR104206.
- keratan sulfate I biosynthesis, precursor 14 + UDP-galactose → H+ + keratan sulfate I biosynthesis, precursor 15 + UDP in the Golgi apparatus. MAR07349, encoded by B4GALT1 or B4GALT2 or B4GALT5 or B4GALT3. MetaNetX MNXR99802.
- keratan sulfate I biosynthesis, precursor 15 + UDP-N-acetylglucosamine → H+ + keratan sulfate I biosynthesis, precursor 16 + UDP in the Golgi apparatus. MAR07350, encoded by B3GNT7 or B3GNT2 or B4GAT1 or QTGAL or B3GNT4 or B3GNT8 or B3GNT3. MetaNetX MNXR95523.
- keratan sulfate I biosynthesis, precursor 16 + PAPS → H+ + keratan sulfate I biosynthesis, precursor 17 + PAP in the Golgi apparatus. MAR07351 (EC 2.8.2.-), encoded by CHST5 or CHST4 or CHST2 or CHST6. MetaNetX MNXR104207.
- keratan sulfate I biosynthesis, precursor 17 + UDP-galactose → H+ + keratan sulfate I biosynthesis, precursor 18 + UDP in the Golgi apparatus. MAR07352, encoded by B4GALT1 or B4GALT2 or B4GALT5 or B4GALT3. MetaNetX MNXR99803.
- keratan sulfate I biosynthesis, precursor 18 + UDP-N-acetylglucosamine → H+ + keratan sulfate I biosynthesis, precursor 19 + UDP in the Golgi apparatus. MAR07353, encoded by B3GNT7 or B3GNT2 or B4GAT1 or QTGAL or B3GNT4 or B3GNT8 or B3GNT3. MetaNetX MNXR95506.
- keratan sulfate I biosynthesis, precursor 19 + PAPS → H+ + keratan sulfate I biosynthesis, precursor 20 + PAP in the Golgi apparatus. MAR07354 (EC 2.8.2.-), encoded by CHST5 or CHST4 or CHST2 or CHST6. MetaNetX MNXR104208.
- keratan sulfate I biosynthesis, precursor 20 + UDP-galactose → H+ + keratan sulfate I biosynthesis, precursor 21 + UDP in the Golgi apparatus. MAR07355, encoded by B4GALT1 or B4GALT2 or B4GALT5 or B4GALT3. MetaNetX MNXR99804.
- keratan sulfate I biosynthesis, precursor 21 + UDP-N-acetylglucosamine → H+ + keratan sulfate I biosynthesis, precursor 22 + UDP in the Golgi apparatus. MAR07356, encoded by B3GNT7 or B3GNT2 or B4GAT1 or QTGAL or B3GNT4 or B3GNT8 or B3GNT3. MetaNetX MNXR95507.
- keratan sulfate I biosynthesis, precursor 22 + PAPS → H+ + keratan sulfate I biosynthesis, precursor 23 + PAP in the Golgi apparatus. MAR07357 (EC 2.8.2.-), encoded by CHST5 or CHST4 or CHST2 or CHST6. MetaNetX MNXR104184.
- keratan sulfate I biosynthesis, precursor 23 + UDP-galactose → H+ + keratan sulfate I biosynthesis, precursor 24 + UDP in the Golgi apparatus. MAR07358, encoded by B4GALT1 or B4GALT2 or B4GALT5 or B4GALT3. MetaNetX MNXR99805.
- keratan sulfate I biosynthesis, precursor 24 + UDP-N-acetylglucosamine → H+ + keratan sulfate I biosynthesis, precursor 25 + UDP in the Golgi apparatus. MAR07359, encoded by B3GNT7 or B3GNT2 or B4GAT1 or QTGAL or B3GNT4 or B3GNT8 or B3GNT3. MetaNetX MNXR95508.
- keratan sulfate I biosynthesis, precursor 25 + PAPS → H+ + keratan sulfate I biosynthesis, precursor 26 + PAP in the Golgi apparatus. MAR07360 (EC 2.8.2.-), encoded by CHST5 or CHST4 or CHST2 or CHST6. MetaNetX MNXR104185.
- keratan sulfate I biosynthesis, precursor 26 + UDP-galactose → H+ + keratan sulfate I biosynthesis, precursor 27 + UDP in the Golgi apparatus. MAR07361, encoded by B4GALT1 or B4GALT2 or B4GALT5 or B4GALT3. MetaNetX MNXR99806.
- keratan sulfate I biosynthesis, precursor 27 + UDP-N-acetylglucosamine → H+ + keratan sulfate I biosynthesis, precursor 28 + UDP in the Golgi apparatus. MAR07362, encoded by B3GNT7 or B3GNT2 or B4GAT1 or QTGAL or B3GNT4 or B3GNT8 or B3GNT3. MetaNetX MNXR95509.
- keratan sulfate I biosynthesis, precursor 28 + PAPS → H+ + keratan sulfate I biosynthesis, precursor 29 + PAP in the Golgi apparatus. MAR07363 (EC 2.8.2.-), encoded by CHST5 or CHST4 or CHST2 or CHST6. MetaNetX MNXR104186.
- keratan sulfate I biosynthesis, precursor 29 + UDP-galactose → H+ + keratan sulfate I biosynthesis, precursor 30 + UDP in the Golgi apparatus. MAR07364, encoded by B4GALT1 or B4GALT2 or B4GALT5 or B4GALT3. MetaNetX MNXR99807.
- keratan sulfate I biosynthesis, precursor 30 + UDP-N-acetylglucosamine → H+ + keratan sulfate I biosynthesis, precursor 31 + UDP in the Golgi apparatus. MAR07365, encoded by B3GNT7 or B3GNT2 or B4GAT1 or QTGAL or B3GNT4 or B3GNT8 or B3GNT3. MetaNetX MNXR95510.
- keratan sulfate I biosynthesis, precursor 31 + PAPS → H+ + keratan sulfate I biosynthesis, precursor 32 + PAP in the Golgi apparatus. MAR07366 (EC 2.8.2.-), encoded by CHST5 or CHST4 or CHST2 or CHST6. MetaNetX MNXR104187.
- keratan sulfate I biosynthesis, precursor 32 + UDP-galactose → H+ + keratan sulfate I biosynthesis, precursor 33 + UDP in the Golgi apparatus. MAR07367, encoded by B4GALT1 or B4GALT2 or B4GALT5 or B4GALT3. MetaNetX MNXR99808.
- keratan sulfate I biosynthesis, precursor 33 + UDP-N-acetylglucosamine → H+ + keratan sulfate I biosynthesis, precursor 34 + UDP in the Golgi apparatus. MAR07368, encoded by B3GNT7 or B3GNT2 or B4GAT1 or QTGAL or B3GNT4 or B3GNT8 or B3GNT3. MetaNetX MNXR95511.
- keratan sulfate I biosynthesis, precursor 34 + PAPS → H+ + keratan sulfate I biosynthesis, precursor 35 + PAP in the Golgi apparatus. MAR07369 (EC 2.8.2.-), encoded by CHST5 or CHST4 or CHST2 or CHST6. MetaNetX MNXR104188.
- keratan sulfate I biosynthesis, precursor 35 + UDP-galactose → H+ + keratan sulfate I biosynthesis, precursor 36 + UDP in the Golgi apparatus. MAR07370, encoded by B4GALT1 or B4GALT2 or B4GALT5 or B4GALT3. MetaNetX MNXR99809.
- keratan sulfate I biosynthesis, precursor 36 + PAPS → H+ + keratan sulfate I + PAP in the Golgi apparatus. MAR07371 (EC 2.8.2.17, 2.8.2.21), encoded by CHST3 or CHST7 or CHST1. MetaNetX MNXR104189.
- CMP-N-acetylneuraminate + core 2 → CMP + H+ + keratan sulfate II biosynthesis, precursor 1 in the Golgi apparatus. MAR07442 (EC 2.4.99.4), encoded by ST3GAL1 or ST3GAL4 or ST3GAL2. MetaNetX MNXR104123.
- keratan sulfate II biosynthesis, precursor 1 + UDP-galactose → H+ + keratan sulfate II biosynthesis, precursor 2 + UDP in the Golgi apparatus. MAR07443, encoded by B4GALT1 or B4GALT2 or B4GALT5 or B4GALT3. MetaNetX MNXR99814.
- keratan sulfate II biosynthesis, precursor 2 + UDP-N-acetylglucosamine → H+ + keratan sulfate II biosynthesis, precursor 3 + UDP in the Golgi apparatus. MAR07444, encoded by B3GNT7 or B3GNT2 or B4GAT1 or QTGAL or B3GNT4 or B3GNT8 or B3GNT3. MetaNetX MNXR95515.
- keratan sulfate II biosynthesis, precursor 3 + UDP-galactose → H+ + keratan sulfate II biosynthesis, precursor 4 + UDP in the Golgi apparatus. MAR07445, encoded by B4GALT1 or B4GALT2 or B4GALT5 or B4GALT3. MetaNetX MNXR99815.
- keratan sulfate II biosynthesis, precursor 4 + UDP-N-acetylglucosamine → H+ + keratan sulfate II biosynthesis, precursor 5 + UDP in the Golgi apparatus. MAR07446, encoded by B3GNT7 or B3GNT2 or B4GAT1 or QTGAL or B3GNT4 or B3GNT8 or B3GNT3. MetaNetX MNXR95516.
- keratan sulfate II biosynthesis, precursor 5 + PAPS → H+ + keratan sulfate II biosynthesis, precursor 6 + PAP in the Golgi apparatus. MAR07447 (EC 2.8.2.-), encoded by CHST5 or CHST4 or CHST2 or CHST6. MetaNetX MNXR104194.
- keratan sulfate II biosynthesis, precursor 6 + UDP-galactose → H+ + keratan sulfate II biosynthesis, precursor 7 + UDP in the Golgi apparatus. MAR07448, encoded by B4GALT1 or B4GALT2 or B4GALT5 or B4GALT3. MetaNetX MNXR99816.
- keratan sulfate II biosynthesis, precursor 7 + UDP-N-acetylglucosamine → H+ + keratan sulfate II biosynthesis, precursor 8 + UDP in the Golgi apparatus. MAR07449, encoded by B3GNT7 or B3GNT2 or B4GAT1 or QTGAL or B3GNT4 or B3GNT8 or B3GNT3. MetaNetX MNXR95517.
- keratan sulfate II biosynthesis, precursor 8 + PAPS → H+ + keratan sulfate II biosynthesis, precursor 9 + PAP in the Golgi apparatus. MAR07450 (EC 2.8.2.-), encoded by CHST5 or CHST4 or CHST2 or CHST6. MetaNetX MNXR104201.
- keratan sulfate II biosynthesis, precursor 9 + UDP-galactose → H+ + keratan sulfate II biosynthesis, precursor 10 + UDP in the Golgi apparatus. MAR07451, encoded by B4GALT1 or B4GALT2 or B4GALT5 or B4GALT3. MetaNetX MNXR99817.
- keratan sulfate II biosynthesis, precursor 10 + PAPS → H+ + keratan sulfate II (core 2-linked) + PAP in the Golgi apparatus. MAR07452 (EC 2.8.2.17, 2.8.2.21), encoded by CHST3 or CHST7 or CHST1. MetaNetX MNXR104202.
- core 4 + 2 UDP-galactose → 2 H+ + keratan sulfate II (core 4-linked), biosynthesis, precursor 1 + 2 UDP in the Golgi apparatus. MAR07471, encoded by B4GALT1 or B4GALT2 or B4GALT5 or B4GALT3. MetaNetX MNXR99810.
- CMP-N-acetylneuraminate + keratan sulfate II (core 4-linked), biosynthesis, precursor 1 → CMP + H+ + keratan sulfate II (core 4-linked), biosynthesis, precursor 2 in the Golgi apparatus. MAR07472 (EC 2.4.99.4), encoded by ST3GAL1 or ST3GAL4 or ST3GAL2. MetaNetX MNXR104125.
- keratan sulfate II (core 4-linked), biosynthesis, precursor 2 + UDP-N-acetylglucosamine → H+ + keratan sulfate II (core 4-linked), biosynthesis, precursor 3 + UDP in the Golgi apparatus. MAR07473, encoded by B3GNT7 or B3GNT2 or B4GAT1 or QTGAL or B3GNT4 or B3GNT8 or B3GNT3. MetaNetX MNXR95512.
- keratan sulfate II (core 4-linked), biosynthesis, precursor 3 + UDP-galactose → H+ + keratan sulfate II (core 4-linked), biosynthesis, precursor 4 + UDP in the Golgi apparatus. MAR07474, encoded by B4GALT1 or B4GALT2 or B4GALT5 or B4GALT3. MetaNetX MNXR99811.
- keratan sulfate II (core 4-linked), biosynthesis, precursor 4 + UDP-N-acetylglucosamine → H+ + keratan sulfate II (core 4-linked), biosynthesis, precursor 5 + UDP in the Golgi apparatus. MAR07475, encoded by B3GNT7 or B3GNT2 or B4GAT1 or QTGAL or B3GNT4 or B3GNT8 or B3GNT3. MetaNetX MNXR95513.
- keratan sulfate II (core 4-linked), biosynthesis, precursor 5 + PAPS → H+ + keratan sulfate II (core 4-linked), biosynthesis, precursor 6 + PAP in the Golgi apparatus. MAR07476 (EC 2.8.2.-), encoded by CHST5 or CHST4 or CHST2 or CHST6. MetaNetX MNXR104190.
- keratan sulfate II (core 4-linked), biosynthesis, precursor 6 + UDP-galactose → H+ + keratan sulfate II (core 4-linked), biosynthesis, precursor 7 + UDP in the Golgi apparatus. MAR07477, encoded by B4GALT1 or B4GALT2 or B4GALT5 or B4GALT3. MetaNetX MNXR99812.
- keratan sulfate II (core 4-linked), biosynthesis, precursor 7 + UDP-N-acetylglucosamine → H+ + keratan sulfate II (core 4-linked), biosynthesis, precursor 8 + UDP in the Golgi apparatus. MAR07478, encoded by B3GNT7 or B3GNT2 or B4GAT1 or QTGAL or B3GNT4 or B3GNT8 or B3GNT3. MetaNetX MNXR95514.
- keratan sulfate II (core 4-linked), biosynthesis, precursor 8 + PAPS → H+ + keratan sulfate II (core 4-linked), biosynthesis, precursor 9 + PAP in the Golgi apparatus. MAR07479 (EC 2.8.2.-), encoded by CHST5 or CHST4 or CHST2 or CHST6. MetaNetX MNXR104191.
- keratan sulfate II (core 4-linked), biosynthesis, precursor 9 + UDP-galactose → H+ + keratan sulfate II (core 4-linked), biosynthesis, precursor 10 + UDP in the Golgi apparatus. MAR07480, encoded by B4GALT1 or B4GALT2 or B4GALT5 or B4GALT3. MetaNetX MNXR99813.
- keratan sulfate II (core 4-linked), biosynthesis, precursor 10 + PAPS → H+ + keratan sulfate II (core 4-linked) + PAP in the Golgi apparatus. MAR07481 (EC 2.8.2.17, 2.8.2.21), encoded by CHST3 or CHST7 or CHST1. MetaNetX MNXR104192.

Subsystem: Keratan sulfate biosynthesis